Pantothenate and CoA biosynthesis in an organism or community that the file does not name
Subsystem of BOFsensitivity_PA (jdtibochab/sensitivityAnalysis), a genome-scale metabolic model of an organism or community that the file does not name. It holds 18 reactions and 16 genes.

- 2-Dehydropantoate <-> 3-Methyl-2-oxobutanoate + Formaldehyde in the cytosol. 2-dehydropantoate formaldehyde-lyase (3-methyl-2-oxobutanoate-forming) (EC 2.1.2.11), encoded by maker_Scaffold_188-augustus-gene-0.51.
- N-((R)-pantothenoyl)-L-cysteine + ATP -> N-((R)-4-Phosphopantothenoyl)-L-cysteine + ADP + H+ in the cytosol. ATP:pantothenoyl-L-cysteine 4'-phosphotransferase (EC 2.7.1.33), encoded by (maker_Scaffold_352-augustus-gene-0.100) or (maker_Scaffold_45-snap-gene-0.20).
- N-((R)-4-Phosphopantothenoyl)-L-cysteine + H+ -> CO2 + Pantetheine 4'-phosphate in the cytosol. L-cysteine carboxy-lyase (EC 4.1.1.36), encoded by maker_Scaffold_55-augustus-gene-0.62.
- ATP + 2 H+ + Pantetheine 4'-phosphate <-> Dephospho-CoA + Diphosphate in the cytosol. ATP:pantetheine-4'-phosphate adenylyltransferase (EC 2.7.7.3), encoded by maker_Scaffold_62-snap-gene-0.86.
- ATP + Dephospho-CoA -> ADP + CoA + H+ in the cytosol. ATP:dephospho-CoA 3'-phosphotransferase (EC 2.7.1.24), encoded by genemark_Scaffold_1163-abinit-gene-0.18.
- ATP + Pantetheine -> ADP + H+ + Pantetheine 4'-phosphate in the cytosol. ATP:pantetheine 4'-phosphotransferase (EC 2.7.1.33), encoded by (maker_Scaffold_352-augustus-gene-0.100) or (maker_Scaffold_45-snap-gene-0.20).
- ATP + (R)-Pantothenate -> D-4'-Phosphopantothenate + ADP + H+ in the cytosol. ATP:pantothenate 4'-phosphotransferase (EC 2.7.1.33), encoded by (maker_Scaffold_352-augustus-gene-0.100) or (maker_Scaffold_45-snap-gene-0.20).
- D-4'-Phosphopantothenate + ATP + L-Cysteine -> N-((R)-4-Phosphopantothenoyl)-L-cysteine + AMP + H+ + Diphosphate in the cytosol. 4'-Phosphopantothenate:L-cysteine ligase (EC 6.3.2.5), encoded by augustus_masked_Scaffold_1048-abinit-gene-0.1.
- D-4'-Phosphopantothenate + CTP + L-Cysteine -> N-((R)-4-Phosphopantothenoyl)-L-cysteine + CMP + H+ + Diphosphate in the cytosol. 4'-Phosphopantothenate:L-cysteine ligase (CTP) (EC 6.3.2.5), encoded by augustus_masked_Scaffold_1048-abinit-gene-0.1.
- beta-Alanine + ATP + (R)-Pantoate -> AMP + 3 H+ + (R)-Pantothenate + Diphosphate in the mitochondrion. Pantoate:beta-alanine ligase (AMP-forming) (EC 6.3.2.1), encoded by maker_Scaffold_651-snap-gene-0.169.
- NADP+ + (R)-Pantoate <-> 2-Dehydropantoate + H+ + NADPH in the mitochondrion. Pantoate:NADP+ 2-oxidoreductase, mitochondria (EC 1.1.1.169), no gene assigned.
- H+ + 2 Pyruvate -> (S)-2-Acetolactate + CO2 in the chloroplast. pyruvate:pyruvate acetaldehydetransferase (decarboxylating), chloroplast (EC 2.2.1.6), encoded by (maker_Scaffold_65-augustus-gene-0.278 and maker_Scaffold_2223-augustus-gene-0.15) or (maker_Scaffold_65-augustus-gene-0.278 and maker_Scaffold_93-snap-gene-0.57) or (maker_Scaffold_65-augustus-gene-0.278 and snap_masked_Scaffold_2223-abinit-gene-0.12).
- (S)-2-Acetolactate + H+ + NADPH -> (R)-2,3-Dihydroxy-3-methylbutanoate + NADP+ in the chloroplast. 2,3-Dihydroxy-3-methylbutanoate:NADP+ oxidoreductase (isomerizing), chloroplast (EC 1.1.1.86), encoded by maker_Scaffold_246-augustus-gene-0.99.
- H+ + 2 Pyruvate -> (S)-2-Acetolactate + CO2 in the mitochondrion. pyruvate:pyruvate acetaldehydetransferase (decarboxylating), mitochondria (EC 2.2.1.6), encoded by (maker_Scaffold_65-augustus-gene-0.278 and maker_Scaffold_2223-augustus-gene-0.15) or (maker_Scaffold_65-augustus-gene-0.278 and maker_Scaffold_93-snap-gene-0.57) or (maker_Scaffold_65-augustus-gene-0.278 and snap_masked_Scaffold_2223-abinit-gene-0.12).
- (S)-2-Acetolactate + H+ + NADPH -> (R)-2,3-Dihydroxy-3-methylbutanoate + NADP+ in the mitochondrion. 2,3-Dihydroxy-3-methylbutanoate:NADP+ oxidoreductase (isomerizing), mitochondria (EC 1.1.1.86), encoded by maker_Scaffold_246-augustus-gene-0.99.
- (R)-2,3-Dihydroxy-3-methylbutanoate -> 3-Methyl-2-oxobutanoate + H2O in the mitochondrion. 2,3-Dihydroxy-3-methylbutanoate hydro-lyase (EC 4.2.1.9), encoded by maker_Scaffold_449-augustus-gene-0.26.
- 3-Methyl-2-oxobutanoate + L-Glutamate <-> 2-Oxoglutarate + L-Valine in the mitochondrion. branched-chain-amino-acid transaminase, valine forming, mitochondria (EC 2.6.1.42), encoded by (maker_Scaffold_1306-snap-gene-0.47) or (maker_Scaffold_764-snap-gene-0.68).
- 3-Methyl-2-oxobutanoate + H2O + 5,10-Methylenetetrahydrofolate -> 2-Dehydropantoate + 5,6,7,8-Tetrahydrofolate in the mitochondrion. 5,10-Methylenetetrahydrofolate:3-methyl-2-oxobutanoate hydroxymethyltransferase (EC 2.1.2.11), encoded by maker_Scaffold_188-augustus-gene-0.51.

Genes: maker_Scaffold_188-augustus-gene-0.51, genemark_Scaffold_1163-abinit-gene-0.18, maker_Scaffold_352-augustus-gene-0.100, maker_Scaffold_45-snap-gene-0.20, maker_Scaffold_62-snap-gene-0.86, maker_Scaffold_1306-snap-gene-0.47, maker_Scaffold_764-snap-gene-0.68, maker_Scaffold_55-augustus-gene-0.62, maker_Scaffold_449-augustus-gene-0.26, maker_Scaffold_246-augustus-gene-0.99, maker_Scaffold_651-snap-gene-0.169, maker_Scaffold_65-augustus-gene-0.278, maker_Scaffold_2223-augustus-gene-0.15, maker_Scaffold_93-snap-gene-0.57, snap_masked_Scaffold_2223-abinit-gene-0.12, augustus_masked_Scaffold_1048-abinit-gene-0.1